Porphyrin and chlorophyll metabolism in Pseudomonas aeruginosa 39016
Subsystem of AGORA2 Pseudomonas aeruginosa 39016, a genome-scale metabolic model of Pseudomonas aeruginosa 39016, version 2.01. It holds 3 reactions and 2 genes.
Reactions are grouped by the subsystem they have in other AGORA2 strains.

1. magnesium-protoporphyrin-IX 13-monomethyl ester,NADPH:oxygen oxidoreductase (hydroxylating) (MPPP9MMEOR)
   proton + Mg-Protoporphyrin IX 13-monomethyl ester + Nicotinamide adenine dinucleotide phosphate - reduced + O2 => Water + 13(1)-Hydroxy-Mg-protoporphyrin IX 13-monomethyl ester + Nicotinamide adenine dinucleotide phosphate  (cytoplasm)
   Genes: WP_003087250.1 or WP_003088819.1
   MetaNetX MNXR83411

2. magnesium-protoporphyrin-IX 13-monomethyl ester,NADPH:oxygen oxidoreductase (hydroxylating) (MPPP9MMEOR2)
   proton + 13(1)-Hydroxy-Mg-protoporphyrin IX 13-monomethyl ester + Nicotinamide adenine dinucleotide phosphate - reduced + O2 => 2 Water + Nicotinamide adenine dinucleotide phosphate + 13(1)-Oxo-Mg-protoporphyrin IX 13-monomethyl ester  (cytoplasm)
   Genes: WP_003087250.1 or WP_003088819.1
   MetaNetX MNXR71165

3. magnesium-protoporphyrin-IX 13-monomethyl ester,NADPH:oxygen oxidoreductase (hydroxylating) (MPPP9MMEOR3)
   proton + Nicotinamide adenine dinucleotide phosphate - reduced + O2 + 13(1)-Oxo-Mg-protoporphyrin IX 13-monomethyl ester => Divinylprotochlorophyllide + 2 Water + Nicotinamide adenine dinucleotide phosphate  (cytoplasm)
   Genes: WP_003088819.1 or WP_003087250.1
   MetaNetX MNXR83413

Genes: WP_003087250.1, WP_003088819.1